Aminobenzoate degradation in Salmonella enterica subsp enterica serovar Typhimurium str UK 1
Subsystem of AGORA2 Salmonella enterica subsp enterica serovar Typhimurium str UK 1, a genome-scale metabolic model of Salmonella enterica subsp enterica serovar Typhimurium str UK 1, version 2.01. It holds 9 reactions and 14 genes.

1. 4 hydroxybenzoate carboxy lyase phenol forming
   4-hydroxybenzoate + H+ <-> CO2 + Phenol  (cytosol)
   Genes: STMUK_RS21925

2. Aryl dialkyl phosphate hydrolase
   Aryl dialkyl phosphate + H2O <-> Dialkyl phosphate + H+ + Phenol  (cytosol)
   Genes: WP_001526311.1 or STMUK_RS02210

3. 4-Nitrophenyl phosphate phosphohydrolase, EC 3.1.3.1, 3.1.3.2, 3.1.3.41
   4-nitrophenyl phosphate(2-) + H2O -> H+ + phosphate + 4-Hydroxynitrobenzene, p-Nitrophenol  (cytosol)
   Genes: WP_000174970.1 or (WP_000985572.1 or WP_010988986.1 or WP_000217910.1)

4. ATP:anthranilate N-adenylyltransferase
   anthranilate + ATP <-> N-Adenylylanthranilate + Diphosphate  (cytosol)
   Genes: STMUK_RS01085

5. 4-aminobenzoate,NADPH:oxygen oxidoreductase (1-hydroxylating, decarboxylating)
   4-Aminobenzoate + 2 H+ + NADPH + O2 -> 4-Aminophenol + CO2 + H2O + NADP+  (cytosol)
   Genes: STMUK_RS05405

6. 4-aminobenzoate,NADH:oxygen oxidoreductase (1-hydroxylating, decarboxylating)
   4-Aminobenzoate + 2 H+ + NADH + O2 -> 4-Aminophenol + CO2 + H2O + NAD+  (cytosol)
   Genes: STMUK_RS05405

7. Acylamide aminohydrolase, EC 3.5.1.4
   Benzamide + H2O -> benzoate + Ammonium  (cytosol)
   Genes: STMUK_RS03190 or STMUK_RS01580

8. Dihydrophloroglucinol hydrolase
   Dihydrophloroglucinol + H2O <-> 3-Hydroxy-5-oxohexanoate + H+  (cytosol)
   Genes: WP_001098914.1 or STMUK_RS10450

9. Mandelonitrile benzaldehyde-lyase
   Benzaldehyde cyanohydrin <-> Benzaldehyde + hydrogen cyanide  (cytosol)
   Genes: WP_001186146.1

Genes: STMUK_RS21925, WP_000174970.1, WP_000985572.1, WP_010988986.1, WP_000217910.1, STMUK_RS01085, STMUK_RS05405, WP_001526311.1, STMUK_RS02210, STMUK_RS03190, STMUK_RS01580, WP_001098914.1, STMUK_RS10450, WP_001186146.1